One subsystem of Path2Models BMID000000140331, a genome-scale metabolic model of Streptobacillus moniliformis (strain ATCC 14647 / DSM 12112 / NCTC 10651 / 9901): 1 reaction and 1 gene.
The model assigns no subsystems; reactions are grouped by the KEGG pathway of their KEGG reaction, so a group may be only a fragment of its pathway. Arrows are two-way because the pipeline did not curate directions.

- H2O + MNXM9339 <-> D-glucopyranuronate + MNXM9322 in the intracellular. MNXR17580_i (EC 3.2.1.31), encoded by uidA [Smon_1310].

Subsystem: Glycosaminoglycan degradation